LNT-DEGRADATION in Isoalcanivorax pacificus
Subsystem of Alcanivorax-pacificus (paromita98/RECONSTRUCTION-OF-GENOME-SCALE-METABOLIC-MODEL), a genome-scale metabolic model of Isoalcanivorax pacificus. It holds 7 reactions and 3 genes.

reaction | equation | compartment | EC | gene rule | PMID
ATP phosphohydrolase (disaccharide-importing) | H2O [cytosol] + ATP [cytosol] + LACT [extracellular space] → Phosphate [cytosol] + H+ [cytosol] + ADP [cytosol] + LACT [cytosol] | several | 3.6.3.18 | NZ_CP004387_1_3081250_3082284 or NZ_CP004387_1_3121485_3120445 or NZ_CP004387_1_779925_781001 | -
ATP phosphohydrolase (disaccharide-importing) | H2O [cytosol] + ATP [cytosol] + Amylotriose [extracellular space] → Phosphate [cytosol] + H+ [cytosol] + ADP [cytosol] + Amylotriose [cytosol] | several | 3.6.3.18, 7.5.2.2 | NZ_CP004387_1_3081250_3082284 or NZ_CP004387_1_3121485_3120445 or NZ_CP004387_1_779925_781001 | -
ATP phosphohydrolase (disaccharide-importing) | H2O [cytosol] + ATP [cytosol] + Maltoheptaose [extracellular space] → Phosphate [cytosol] + H+ [cytosol] + ADP [cytosol] + Maltoheptaose [cytosol] | several | 3.6.3.18 | NZ_CP004387_1_3081250_3082284 or NZ_CP004387_1_3121485_3120445 or NZ_CP004387_1_779925_781001 | -
ATP phosphohydrolase (disaccharide-importing) | H2O [cytosol] + ATP [cytosol] + TRHL [extracellular space] → Phosphate [cytosol] + H+ [cytosol] + ADP [cytosol] + TRHL [cytosol] | several | 3.6.3.18 | NZ_CP004387_1_3081250_3082284 or NZ_CP004387_1_3121485_3120445 or NZ_CP004387_1_779925_781001 | -
ATP phosphohydrolase (disaccharide-importing) | H2O [cytosol] + ATP [cytosol] + Stachyose [extracellular space] → Phosphate [cytosol] + H+ [cytosol] + ADP [cytosol] + Stachyose [cytosol] | several | 3.6.3.18 | NZ_CP004387_1_3081250_3082284 or NZ_CP004387_1_3121485_3120445 or NZ_CP004387_1_779925_781001 | -
ATP phosphohydrolase (lbeta-lactose importing) | H2O [cytosol] + ATP [cytosol] + beta-Lactose [extracellular space] → Phosphate [cytosol] + H+ [cytosol] + ADP [cytosol] + beta-Lactose [cytosol] | several | 3.6.3.18, 7.5.2.2 | NZ_CP004387_1_3081250_3082284 or NZ_CP004387_1_3121485_3120445 or NZ_CP004387_1_779925_781001 | -
Lacto-N-biose ABC transporter | H2O [cytosol] + ATP [cytosol] + Lacto-N-biose [extracellular space] → Phosphate [cytosol] + H+ [cytosol] + ADP [cytosol] + Lacto-N-biose [cytosol] | several | 3.6.3.18, 7.5.2.2 | NZ_CP004387_1_3081250_3082284 or NZ_CP004387_1_3121485_3120445 or NZ_CP004387_1_779925_781001 | -

Genes: NZ_CP004387_1_3081250_3082284, NZ_CP004387_1_3121485_3120445, NZ_CP004387_1_779925_781001